One subsystem of Model Exported from COBRA Toolbox (emilpaulitz/PCM), a genome-scale metabolic model of an organism or community that the file does not name: 3 reactions and 6 genes.

- H2O, water + O-Phosphoserine -> Orthophosphate + Serine in the chloroplast. O-phospho-L-serine phosphohydrolase (EC 3.1.3.3), encoded by ATTaz_0_1G27010.
- NAD+ + 3-Phosphoglycerate <-> NADH + H+, proton + 3-Phosphohydroxypyruvate in the chloroplast. 3-Phospho-D-glycerate:NAD+ 2-oxidoreductase (EC 1.1.1.95), encoded by ATTaz_0_1G26170 or ATTaz_0_3G28780 or ATTaz_0_4G41350.
- alpha-Ketoglutarate, 2-Oxoglutarate + O-Phosphoserine <-> Glutamate + 3-Phosphohydroxypyruvate in the chloroplast. 3-Phosphoserine:2-oxoglutarate aminotransferase (EC 2.6.1.52), encoded by ATTaz_0_2G17740 or ATTaz_0_4G42750.

Subsystem: MetaCyc:L-serine biosynthesis I